Inorganic Ion Transport and Metabolism in an organism or community that the file does not name
Subsystem of SRR9206441.asm1 (Gibbons-Lab/2021_microbiome_course_data), a genome-scale metabolic model of an organism or community that the file does not name. It holds 52 reactions and 51 genes.
The model file names no subsystems; reactions are grouped by the subsystem or pathway that their identifiers have in BiGG, VMH, KEGG or MetaCyc, so a group may be only a fragment of its pathway.

1. Calcium / sodium antiporter (1:1) (CAt6pp)
   Calcium [cytosol] + Sodium [periplasm] <=> Calcium [periplasm] + Sodium [cytosol]
   Genes: k141_485_2

2. Copper (Cu+2) ABC transporter (periplasm) (CU2abcpp), EC 3.6.3.4
   ATP [cytosol] + Copper [cytosol] + H2O [cytosol] => ADP [cytosol] + Copper [periplasm] + H+ [cytosol] + Phosphate [cytosol]
   Genes: k141_409_1 or k141_442_2

3. 23dhbsz3  Fe III import (DHBSZ3FEtonex)
   2-3-dihydroxybenzoylserine trimer-Fe-III [extracellular space] + H+ [periplasm] => 2-3-dihydroxybenzoylserine trimer-Fe-III [periplasm] + H+ [cytosol]
   Genes: k141_929_2

4. 23dhbsz3 Fe III transport via ABC system periplasm (DHBSZ3FEabcpp)
   ATP [cytosol] + 2-3-dihydroxybenzoylserine trimer-Fe-III [periplasm] + H2O [cytosol] => ADP [cytosol] + 2-3-dihydroxybenzoylserine trimer-Fe-III [cytosol] + H+ [cytosol] + Phosphate [cytosol]
   Genes: k141_1455_10 and k141_2213_5

5. Fe3dhbzs3 Fe III reduction and offloading (FEDHBZS3R2)
   2 2-3-dihydroxybenzoylserine trimer-Fe-III + Reduced FMN => 2 2-3-dihydroxybenzoylserine trimer + 2 Fe2+ + FMN C17H19N4O9P + 4 H+  (cytosol)

6. 23DHBS polymer hydrolase (DHBZS3H)
   2-3-dihydroxybenzoylserine trimer + H2O => 2-3-dihydroxybenzoylserine dimer + 2,3-dihydroxybenzoylserine + H+  (cytosol)

7. 23DHBS polymer hydrolase (DHBZS2H)
   2-3-dihydroxybenzoylserine dimer + H2O => 2 2,3-dihydroxybenzoylserine + H+  (cytosol)

8. FMNH2-dependent monooxygenase (methanesulfonate) (FDMO2), EC 1.14.14.34, 1.14.14.5
   Reduced FMN + Methanesulfonate + O2 => Formaldehyde + FMN C17H19N4O9P + H2O + H+ + Sulfite  (cytosol)

9. Iron (II) transport via ABC system (periplasm) (FE2abcpp)
   ATP [cytosol] + Fe2+ [periplasm] + H2O [cytosol] => ADP [cytosol] + Fe2+ [cytosol] + H+ [cytosol] + Phosphate [cytosol]
   Genes: k141_2462_1 or (k141_2115_5 and k141_971_1)

10. Iron transport from ferric-dicitrate via ABC system (periplasm) (FE3DCITabcpp)
   ATP [cytosol] + Fe(III)dicitrate [periplasm] + H2O [cytosol] => ADP [cytosol] + 2 Citrate [cytosol] + Iron (Fe3+) [cytosol] + H+ [cytosol] + Phosphate [cytosol]
   Genes: (k141_1455_10 and k141_1455_11) or (k141_2213_5 and k141_2270_1)

11. Fe-enterobactin transport via ABC system (periplasm) (FEENTERabcpp), EC 3.6.3.34
   ATP [cytosol] + Fe-enterobactin [periplasm] + H2O [cytosol] => ADP [cytosol] + Fe-enterobactin [cytosol] + H+ [cytosol] + Phosphate [cytosol]
   Genes: k141_2213_5 or (k141_1455_10 and k141_2213_5)

12. Fe-enterobactin reduction (Fe(III)-unloading) (FEENTERR1)
   Flavin adenine dinucleotide reduced + 2 Fe-enterobactin => 2 Enterochelin + Flavin adenine dinucleotide oxidized + 2 Fe2+ + 2 H+  (cytosol)

13. Enterochelin transport (secretion periplasm) (FEENTERtex)
   Enterochelin [periplasm] + H+ [periplasm] => Enterochelin [extracellular space] + H+ [cytosol]

14. Ferroxidase (FEROpp), EC 1.16.3.1
   4 Fe2+ + 4 H+ + O2 => 4 Iron (Fe3+) + 2 H2O  (periplasm)

15. Iron (III) transport via ABC system (periplasm to cytoplasm) (FE3abcpp), EC 3.6.3.30
   ATP [cytosol] + Iron (Fe3+) [periplasm] + H2O [cytosol] => ADP [cytosol] + Iron (Fe3+) [cytosol] + H+ [cytosol] + Phosphate [cytosol]
   Genes: k141_2270_1 or k141_498_1 or (k141_1381_2 and k141_2270_1)

16. Mercury (Hg+2) ABC transporter (periplasm) (HG2abcpp)
   ATP [cytosol] + H2O [cytosol] + Mercury charged 2 [cytosol] => ADP [cytosol] + H+ [cytosol] + Mercury charged 2 [periplasm] + Phosphate [cytosol]
   Genes: k141_409_1 or k141_442_2

17. Magnesium (+2) transport in via diffusion (MG2tpp)
   Magnesium [periplasm] => Magnesium [cytosol]
   Genes: k141_422_2

18. Magnesium (Mg+2) ABC transporter (ubtake, periplasm) (MG2uabcpp), EC 3.6.3.2
   ATP [cytosol] + H2O [cytosol] + Magnesium [periplasm] => ADP [cytosol] + H+ [cytosol] + Magnesium [cytosol] + Phosphate [cytosol]
   Genes: k141_1236_5 or k141_1255_1 or (k141_1256_3 and k141_422_2)

19. Manganese Mn2 transport via ABC system periplasm (MNabc_1), EC 3.6.3.35
   ATP [cytosol] + H2O [cytosol] + Manganese [periplasm] => ADP [cytosol] + H+ [cytosol] + Manganese [cytosol] + Phosphate [cytosol]
   Genes: k141_1300_2 or k141_2115_5 or k141_2732_3 or (k141_2115_5 and k141_971_1)

20. Sodium proton antiporter (H:NA is 2) (periplasm) (NAt3_2pp)
   2 H+ [periplasm] + Sodium [cytosol] => 2 H+ [cytosol] + Sodium [periplasm]
   Genes: k141_1360_2

21. Sodium transport out via proton antiport (cytoplasm to periplasm) (NAt3pp)
   H+ [periplasm] + Sodium [cytosol] => H+ [cytosol] + Sodium [periplasm]
   Genes: k141_1063_3 or k141_1888_2 or k141_2259_1 or k141_2388_2

22. Ammonia reversible transport (periplasm) (NH4tpp)
   Ammonium [periplasm] <=> Ammonium [cytosol]
   Genes: k141_1902_3 (can also be spontaneous)

23. Nitrite transport in via proton symport, reversible (periplasm) (NO2t2rpp)
   H+ [periplasm] + Nitrite [periplasm] => H+ [cytosol] + Nitrite [cytosol]
   Genes: k141_418_2

24. O2 transport via diffusion (periplasm) (O2tpp)
   O2 [periplasm] <=> O2 [cytosol]
   Genes: none (spontaneous)

25. Phosphate reversible transport via symport (periplasm) (PIt2rpp)
   H+ [periplasm] + Phosphate [periplasm] => H+ [cytosol] + Phosphate [cytosol]
   Genes: k141_507_4

26. Phosphate export via facillated diffusion (periplasm) (PItpp)
   Phosphate [cytosol] => Phosphate [periplasm]
   Genes: k141_2589_2

27. Phosphate transport via ABC system (uptake, periplasm) (PIuabcpp), EC 3.6.3.27
   ATP [cytosol] + H2O [cytosol] + Phosphate [periplasm] => ADP [cytosol] + H+ [cytosol] + 2 Phosphate [cytosol]
   Genes: (k141_168_1 and k141_168_2) or (k141_168_1 and k141_168_2 and k141_518_1)

28. Salmochelin S4 Fe III transport via ABC system periplasm (SALCHS4FEabcpp)
   ATP [cytosol] + H2O [cytosol] + Salmochelin-S4-Fe-III [periplasm] => ADP [cytosol] + H+ [cytosol] + Phosphate [cytosol] + Salmochelin-S4-Fe-III [cytosol]
   Genes: k141_2213_5 or (k141_1455_10 and k141_2213_5)

29. Salmochelin S4 Fe III reduction Fe III unloading (SALCHS4FER2)
   Reduced FMN + 2 Salmochelin-S4-Fe-III => 2 Fe2+ + FMN C17H19N4O9P + 4 H+ + 2 Salmochelin-S4  (cytosol)

30. Salmochelin S4 transport secretion periplasm (SALCHS4tex)
   H+ [periplasm] + Salmochelin-S4 [periplasm] => H+ [cytosol] + Salmochelin-S4 [extracellular space]

31. Selenite transport via diffusion, cytosol (SELTt)
   Selenite [extracellular space] <=> Selenite [cytosol]

32. Selenatenate transport via ABC system (periplasm) (SELabcpp)
   ATP [cytosol] + H2O [cytosol] + Selenate [periplasm] => ADP [cytosol] + H+ [cytosol] + Phosphate [cytosol] + Selenate [cytosol]
   Genes: k141_1028_1 or k141_1225_6 or k141_1381_2 or k141_2270_1

33. SELt
   Selenate [extracellular space] <=> Selenate [cytosol]

34. Selenate transport via proton symport (periplasm) (SELtpp)
   2 H+ [periplasm] + Selenate [periplasm] => 2 H+ [cytosol] + Selenate [cytosol]
   Genes: k141_1381_2

35. Selenite ABC transporter (periplasm) (SLNTabcpp)
   ATP [cytosol] + H2O [cytosol] + Selenite [periplasm] => ADP [cytosol] + H+ [cytosol] + Phosphate [cytosol] + Selenite [cytosol]
   Genes: k141_1381_2

36. Selenite transport via proton symport (periplasm) (SLNTtpp)
   H+ [periplasm] + Selenite [periplasm] => H+ [cytosol] + Selenite [cytosol]
   Genes: k141_1381_2

37. Sulfate transport in via proton symport (periplasm to cytoplasm) (SO4t2pp)
   H+ [periplasm] + Sulfate [periplasm] => H+ [cytosol] + Sulfate [cytosol]
   Genes: k141_800_1

38. Sulfate transport via ABC system (periplasm) (SULabcpp), EC 3.6.3.25
   ATP [cytosol] + H2O [cytosol] + Sulfate [periplasm] => ADP [cytosol] + H+ [cytosol] + Phosphate [cytosol] + Sulfate [cytosol]
   Genes: k141_1225_6 or k141_1381_2 or k141_168_1 or k141_1728_2 or k141_2398_2 or (k141_168_1 and k141_2398_2)

39. Thiosulfate transport via ABC system (periplasm) (TSULabcpp), EC 3.6.3.25
   ATP [cytosol] + H2O [cytosol] + Thiosulfate [periplasm] => ADP [cytosol] + H+ [cytosol] + Phosphate [cytosol] + Thiosulfate [cytosol]
   Genes: k141_1225_6 or k141_1381_2

40. Cadmium (Cd+2) ABC transporter (periplasm) (CD2abcpp), EC 3.6.3.3, 3.6.3.46
   ATP [cytosol] + Cadmium [cytosol] + H2O [cytosol] => ADP [cytosol] + Cadmium [periplasm] + H+ [cytosol] + Phosphate [cytosol]
   Genes: k141_409_1 or k141_442_2

41. Cadmium (+2) transport in via permease (no H+) (CD2tpp)
   Cadmium [periplasm] => Cadmium [cytosol]

42. Chloride transport out via proton antiport (2:1) (periplasm) (CLt3_2pp)
   2 Chloride [cytosol] + H+ [periplasm] => 2 Chloride [periplasm] + H+ [cytosol]
   Genes: k141_2269_3 or k141_2662_2

43. Chloride ion transport in via diffusion (periplasm) (CLtipp)
   Chloride [periplasm] => Chloride [cytosol]

44. Cobalt (Co+2) ABC transporter (periplasm) (COBALT2abcpp)
   ATP [cytosol] + Co2+ [cytosol] + H2O [cytosol] => ADP [cytosol] + Co2+ [periplasm] + H+ [cytosol] + Phosphate [cytosol]
   Genes: k141_2270_1 or k141_409_1 or k141_442_2

45. Cobalt II transport via ABC system periplasm I (Cobalt2abcppI)
   ATP [cytosol] + Co2+ [periplasm] + H2O [cytosol] => ADP [cytosol] + Co2+ [cytosol] + H+ [cytosol] + Phosphate [cytosol]
   Genes: k141_2270_1 or k141_787_6

46. Potassium ABC transporter (periplasm) (Kabcpp), EC 3.6.3.10, 3.6.3.12
   ATP [cytosol] + H2O [cytosol] + Potassium [periplasm] => ADP [cytosol] + H+ [cytosol] + Potassium [cytosol] + Phosphate [cytosol]
   Genes: (k141_1117_3 and k141_578_1) or (k141_1117_2 and k141_1117_3 and k141_578_1) or (k141_1094_5 and k141_1117_2 and k141_1117_3 and k141_578_1)

47. Potassium transport out via proton antiport (periplasm) (Kt3pp)
   H+ [periplasm] + Potassium [cytosol] => H+ [cytosol] + Potassium [periplasm]
   Genes: k141_1063_3 or k141_2157_3 or (k141_740_1 and k141_740_2)

48. Potassium transport in via proton symport (periplasm) (Kt2pp)
   H+ [periplasm] + Potassium [periplasm] => H+ [cytosol] + Potassium [cytosol]
   Genes: k141_121_2 or k141_1256_1 or k141_269_3

49. Nickle (Ni+2) ABC transporter (periplasm) (NI2abcpp), EC 3.6.3.24
   ATP [cytosol] + H2O [cytosol] + Nickel [cytosol] => ADP [cytosol] + H+ [cytosol] + Nickel [periplasm] + Phosphate [cytosol]
   Genes: k141_409_1 or k141_442_2

50. Nickel transport via ABC system (uptake, periplasm) (NI2uabcpp), EC 3.6.3.24
   ATP [cytosol] + H2O [cytosol] + Nickel [periplasm] => ADP [cytosol] + H+ [cytosol] + Nickel [cytosol] + Phosphate [cytosol]
   Genes: k141_1255_1 or k141_2270_1 or k141_2709_20 or k141_522_6

51. Zinc (Zn+2) ABC transporter, efflux (periplasm) (ZN2abcpp), EC 3.6.3.5
   ATP [cytosol] + H2O [cytosol] + Zinc [cytosol] => ADP [cytosol] + H+ [cytosol] + Phosphate [cytosol] + Zinc [periplasm]
   Genes: k141_409_1 or k141_442_2

52. Zinc (Zn+2) transport via ABC system (periplasm) (ZNabcpp), EC 3.6.3.5
   ATP [cytosol] + H2O [cytosol] + Zinc [periplasm] => ADP [cytosol] + H+ [cytosol] + Phosphate [cytosol] + Zinc [cytosol]
   Genes: k141_1300_2 or k141_2732_3 or (k141_1300_2 and k141_971_1)